Pathway: Metabolic pathways - Diprion similis (part 5 of 8)
KEGG pathway dsm01100
Organism: Diprion similis (Eukaryotes > Animals > Insects > Hymenoptera)
The steps and any description are KEGG's general ones. This genome's genes are matched to them by orthology.

## Further reactions
* (S)-Malate <=> Pyruvate + CO2. (S)-Malate + NADP+ <=> Pyruvate + CO2 + NADPH + H+ (R00216, EC 1.1.1.40). Catalysed by malate dehydrogenase (oxaloacetate-decarboxylating)(NADP+): Men (124406942), 124406951.
* Sulfate <=> Adenylyl sulfate. ATP + Sulfate <=> Diphosphate + Adenylyl sulfate (R00529, EC 2.7.7.4). Catalysed by 3'-phosphoadenosine 5'-phosphosulfate synthase: Papss (124415927).
* Adenylyl sulfate <=> 3'-Phosphoadenylyl sulfate. ATP + Adenylyl sulfate <=> ADP + 3'-Phosphoadenylyl sulfate (R00509, EC 2.7.1.25). Catalysed by 3'-phosphoadenosine 5'-phosphosulfate synthase: Papss.
* [Lipoyl-carrier protein E2]-N6-octanoyl-L-lysine <=> Enzyme N6-(dihydrolipoyl)lysine. [Lipoyl-carrier protein E2]-N6-octanoyl-L-lysine + [Fe-S] cluster scaffold protein carrying a [4Fe-4S]2+ cluster + 2 S-Adenosyl-L-methionine + 2 Reduced [2Fe-2S] ferredoxin + 8 H+ <=> Enzyme N6-(dihydrolipoyl)lysine + [Fe-S] cluster scaffold protein + 2 Hydrogen sulfide + 4 Fe2+ + 2 L-Methionine + 2 5'-Deoxyadenosine + 2 Oxidized [2Fe-2S] ferredoxin (R12423, EC 2.8.1.8). Catalysed by lipoyl synthase: Las.
* 2,5-Dioxopentanoate <=> 2-Oxoglutarate. 2,5-Dioxopentanoate + NADP+ + H2O <=> 2-Oxoglutarate + NADPH + H+ (R00264, EC 1.2.1.3). Catalysed by aldehyde dehydrogenase (NAD+): 124406602, 124407418.
* Phenylpyruvate <=> L-Phenylalanine. L-Phenylalanine + 2-Oxoglutarate <=> Phenylpyruvate + L-Glutamate (R00694, EC 2.6.1.1, 2.6.1.5). Catalysed by tyrosine aminotransferase: Tat; aspartate aminotransferase, cytoplasmic: Got1; aspartate aminotransferase, mitochondrial: Got2, 124411227, 124411228.
* L-Glutamate 5-semialdehyde <=> L-Glutamate. L-Glutamate 5-semialdehyde + NADP+ + H2O <=> L-Glutamate + NADPH + H+ (R13148, EC 1.2.1.88). Catalysed by 1-pyrroline-5-carboxylate dehydrogenase: P5CDh1 (124408633).
* Sarcosine <=> Glycine. Sarcosine + Tetrahydrofolate + Electron-transferring flavoprotein <=> Glycine + 5,10-Methylenetetrahydrofolate + Reduced electron-transferring flavoprotein (R00611, EC 1.5.8.3). Catalysed by sarcosine dehydrogenase: 124407662.
* UDP-glucuronate <=> UDP-D-xylose. UDP-glucuronate <=> UDP-D-xylose + CO2 (R01384, EC 4.1.1.35). Catalysed by UDP-glucuronate decarboxylase: Uxs (124408601).
* myo-Inositol <=> D-Glucuronate. myo-Inositol + Oxygen <=> D-Glucuronate + H2O (R01184, EC 1.13.99.1). Catalysed by inositol oxygenase: Miox (124404075).
* N-Acetyl-D-glucosamine <=> N-Acetyl-D-glucosamine 6-phosphate. ATP + N-Acetyl-D-glucosamine <=> ADP + N-Acetyl-D-glucosamine 6-phosphate (R01201, EC 2.7.1.59). Catalysed by N-acetylglucosamine kinase: Nagk (124414089).
* N-Acylsphingosine <=> Glucosylceramide. UDP-glucose + N-Acylsphingosine <=> UDP + Glucosylceramide (R01497, EC 2.4.1.80). Catalysed by ceramide glucosyltransferase: GlcT (124405862).
* Lactosylceramide <=> Globotriaosylceramide. UDP-D-galactose + Lactosylceramide <=> UDP + Globotriaosylceramide (R05960, EC 2.4.1.228). Catalysed by lactosylceramide 4-alpha-galactosyltransferase: 124404909.
* Lc3Cer <=> Lc4Cer. UDP-D-galactose + Lc3Cer <=> UDP + Lc4Cer (R06006, EC 2.4.1.86). Catalysed by beta-1,3-galactosyltransferase 1: 124404889, 124404890.
* Hexadecanoic acid <=> Palmitoyl-CoA. ATP + Hexadecanoic acid + CoA <=> AMP + Palmitoyl-CoA + Diphosphate (R01280, EC 6.2.1.3). Catalysed by long-chain-fatty-acid---CoA ligase: 124416108; long-chain-fatty-acid---CoA ligase: bgm (124414921).
* Ubiquinone + NADH + H+ => Ubiquinol + NAD+. Ubiquinone + NADH + H+ + 4 H+ <=> Ubiquinol + NAD+ + 4 H+ (R11945, EC 7.1.1.2). Catalysed by NADH-ubiquinone oxidoreductase chain 5: 124415518; NADH-ubiquinone oxidoreductase chain 6: 124415328; NADH dehydrogenase (ubiquinone) Fe-S protein 1: ND-75 (124416135); NADH dehydrogenase (ubiquinone) Fe-S protein 2: 124409926, 124409927; NADH dehydrogenase (ubiquinone) Fe-S protein 3: ND-30 (124404765); NADH dehydrogenase (ubiquinone) Fe-S protein 7: 124410706; NADH dehydrogenase (ubiquinone) Fe-S protein 8: ND-23 (124407777); NADH dehydrogenase (ubiquinone) flavoprotein 1: ND-51 (124411672); NADH dehydrogenase (ubiquinone) flavoprotein 2: ND-24 (124416352).
* Ubiquinone + Succinate <=> Ubiquinol + Fumarate (R13223, EC 1.3.5.1). Catalysed by succinate dehydrogenase (ubiquinone) flavoprotein subunit: SdhA, 124416489; succinate dehydrogenase (ubiquinone) iron-sulfur subunit: SdhB, 124410288.
* D-Ribose 5-phosphate <=> 5-Phospho-alpha-D-ribose 1-diphosphate. ATP + D-Ribose 5-phosphate <=> AMP + 5-Phospho-alpha-D-ribose 1-diphosphate (R01049, EC 2.7.6.1). Catalysed by ribose-phosphate pyrophosphokinase: Prps (124404994).
* (Glc)3 (GlcNAc)2 (Man)9 (PP-Dol)1 + Protein asparagine <=> Dolichyl diphosphate + (Glc)3 (GlcNAc)2 (Man)9 (Asn)1. Protein asparagine + G00008 <=> Dolichyl diphosphate + G00009 (R05976, EC 2.4.99.18). Catalysed by dolichyl-diphosphooligosaccharide---protein glycosyltransferase subunit 4: 124415908; dolichyl-diphosphooligosaccharide---protein glycosyltransferase: Stt3B (124404330), Stt3A (124411932); dolichyl-diphosphooligosaccharide---protein glycosyltransferase subunit 1 (ribophorin I): Rpn1 (124416514); dolichyl-diphosphooligosaccharide---protein glycosyltransferase subunit 2 (ribophorin II): OstDelta (124410973); dolichyl-diphosphooligosaccharide---protein glycosyltransferase subunit DAD1/OST2: Dad1 (124412262); dolichyl-diphosphooligosaccharide---protein glycosyltransferase subunit DDOST/WBP1: Ost48 (124405519).
* Malonyl-[acyl-carrier protein] + Hexadecanoyl-[acp] <=> 3-Oxostearoyl-[acp]. Hexadecanoyl-[acp] + Malonyl-[acyl-carrier protein] <=> 3-Oxostearoyl-[acp] + Acyl-carrier protein + CO2 (R07762, EC 2.3.1.199). Catalysed by elongation of very long chain fatty acids protein 6: Baldspot (124412143).
* Tetradecanoyl-[acp] <=> Tetradecanoic acid. Tetradecanoyl-[acp] + H2O <=> Acyl-carrier protein + Tetradecanoic acid (R08159, EC 3.1.2.14). Catalysed by fatty acid synthase, animal type: 124404502, 124404503, 124407525, 124407526, 124407527, 124407528, 124407529, 124407530.
* Hexadecanoyl-[acp] <=> Hexadecanoic acid. Hexadecanoyl-[acp] + H2O <=> Acyl-carrier protein + Hexadecanoic acid (R01706, EC 2.3.1.85). Catalysed by fatty acid synthase, animal type: 124404502, 124404503, 124407525, 124407526, 124407527, 124407528, 124407529, 124407530.
* Hexadecanoic acid <=> Palmitoyl-CoA. Palmitoyl-CoA + H2O <=> CoA + Hexadecanoic acid (R01274, EC 3.1.2.22). Catalysed by palmitoyl-protein thioesterase: Ppt1 (124405303), Ppt2 (124411297).
* Palmitoyl-CoA + Retinol <=> CoA + Retinyl palmitate (R02367, EC 2.3.1.76). Catalysed by diacylglycerol O-acyltransferase 1: mdy.
* Retinol <=> Retinal. Retinol + NAD+ <=> Retinal + NADH + H+ (R02124, EC 1.1.1.1, 1.1.1.105). Catalysed by S-(hydroxymethyl)glutathione dehydrogenase / alcohol dehydrogenase: Fdh (124408113); all-trans-retinol dehydrogenase (NAD+): 124412917, 124413691.
* Retinal <=> Retinoate. Retinal + NAD+ + H2O <=> Retinoate + NADH + H+ (R02123, EC 1.2.1.36). Catalysed by retinal dehydrogenase: 124406565, 124406581, 124406587, 124407059.
* Links Retinol and Retinyl ester. Acyl-CoA + Retinol <=> CoA + Retinyl ester (R02366, EC 2.3.1.76). Catalysed by diacylglycerol O-acyltransferase 1: mdy.
* 11-cis-Retinol <=> 11-cis-Retinyl palmitate. Palmitoyl-CoA + 11-cis-Retinol <=> CoA + 11-cis-Retinyl palmitate (R08381, EC 2.3.1.76). Catalysed by diacylglycerol O-acyltransferase 1: mdy.
* Retinol <=> Retinal. Retinol + NADP+ <=> Retinal + NADPH + H+ (R08379, EC 1.1.1.300). Catalysed by dehydrogenase/reductase SDR family member 4: DHRS4 (124407352); retinol dehydrogenase 12: 124415031, 124416228, 124416229; retinol dehydrogenase 13: 124408369.
* CoA <=> Acyl-carrier protein. CoA + Apo-[acyl-carrier protein] <=> Adenosine 3',5'-bisphosphate + Acyl-carrier protein (R01625, EC 2.7.8.-). Catalysed by 4'-phosphopantetheinyl transferase: 124407869.
* Malonyl-CoA <=> Very-long-chain 3-oxoacyl-CoA. Very-long-chain acyl-CoA + Malonyl-CoA <=> Very-long-chain 3-oxoacyl-CoA + CO2 + CoA (R10825, EC 2.3.1.199). Catalysed by elongation of very long chain fatty acids protein 6: Baldspot; elongation of very long chain fatty acids protein 4: 124408908, 124412531; elongation of very long chain fatty acids protein 7: 124408599, 124408903, 124408904, 124410030, 124413807.
* Acetoacetyl-CoA <=> Acetoacetate. Succinyl-CoA + Acetoacetate <=> Succinate + Acetoacetyl-CoA (R00410, EC 2.8.3.5). Catalysed by 3-oxoacid CoA-transferase: SCOT (124408872).
* Cholesterol <=> 7-Dehydrocholesterol. Cholesterol + Oxygen + NADH + H+ <=> 7-Dehydrocholesterol + NAD+ + 2 H2O (R11007, EC 1.14.19.21). Catalysed by cholesterol 7-desaturase: nvd (124413684).
* Cholesterol <=> 7-Dehydrocholesterol. Cholesterol + Oxygen + NADPH + H+ <=> 7-Dehydrocholesterol + NADP+ + 2 H2O (R11008, EC 1.14.19.21). Catalysed by cholesterol 7-desaturase: nvd.
* 24-Methylenecholesterol <=> 24-epi-Campesterol. 24-Methylenecholesterol + NADPH + H+ <=> 24-epi-Campesterol + NADP+ (R11096, EC 1.3.1.-). Catalysed by Delta24-sterol reductase: 124410875.
* Carnosine <=> beta-Alanyl-N(pi)-methyl-L-histidine. S-Adenosyl-L-methionine + Carnosine <=> S-Adenosyl-L-homocysteine + beta-Alanyl-N(pi)-methyl-L-histidine (R02144, EC 2.1.1.22). Catalysed by carnosine N-methyltransferase: 124409029.
* beta-Alanine <=> Carnosine. Carnosine + H2O <=> beta-Alanine + L-Histidine (R01166, EC 3.4.13.18). Catalysed by cytosolic nonspecific dipeptidase: Cndp2 (124404772), 124406381.
* 3-Oxopropanoate <=> beta-Alanine. beta-Alanine + 2-Oxoglutarate <=> 3-Oxopropanoate + L-Glutamate (R00908, EC 2.6.1.19). Catalysed by 4-aminobutyrate aminotransferase / (S)-3-amino-2-methylpropionate transaminase: 124410426.
* Methylmalonate <=> (R)-Methylmalonyl-CoA. Methylmalonate + CoA + ATP <=> (R)-Methylmalonyl-CoA + AMP + Diphosphate (R03383, EC 6.2.1.-). Catalysed by malonyl-CoA/methylmalonyl-CoA synthetase: Acsf3 (124406591).
* Propanoyl-CoA <=> 2-Methylacetoacetyl-CoA. Propanoyl-CoA + Acetyl-CoA <=> CoA + 2-Methylacetoacetyl-CoA (R00927, EC 2.3.1.16). Catalysed by acetyl-CoA acyltransferase 2: yip2; acetyl-CoA acyltransferase: Mtpbeta.
* Propanoyl-CoA <=> Enzyme N6-(S-propyldihydrolipoyl)lysine. Propanoyl-CoA + Enzyme N6-(dihydrolipoyl)lysine <=> CoA + Enzyme N6-(S-propyldihydrolipoyl)lysine (R10998, EC 2.3.1.168). Catalysed by 2-oxoisovalerate dehydrogenase E2 component (dihydrolipoyl transacylase): Dbct.
* L-Glutamate <=> L-Glutamine. L-Glutamine + H2O <=> L-Glutamate + Ammonia (R00256, EC 3.5.1.2, 6.3.5.5). Catalysed by glutaminase: GLS (124405119); carbamoyl-phosphate synthase / aspartate carbamoyltransferase / dihydroorotase: rudimentary.
* 2-Oxoglutaramate <=> 2-Oxoglutarate. 2-Oxoglutaramate + H2O <=> 2-Oxoglutarate + Ammonia (R00269, EC 3.5.1.3). Catalysed by omega-amidase: 124408501, 124408503.
* 2-Oxoglutarate <=> L-Glutamate. 2 L-Glutamate + NAD+ <=> L-Glutamine + 2-Oxoglutarate + NADH + H+ (R00093, EC 1.4.1.14). Catalysed by glutamate synthase (NADH): 124416509.
* L-Glutamate <=> (S)-1-Pyrroline-5-carboxylate. (S)-1-Pyrroline-5-carboxylate + NAD+ + 2 H2O <=> L-Glutamate + NADH + H+ (R00707, EC 1.2.1.88). Catalysed by 1-pyrroline-5-carboxylate dehydrogenase: P5CDh1.
* 2-Oxoglutarate <=> L-Glutamate. L-Glutamate + NAD+ + H2O <=> 2-Oxoglutarate + Ammonia + NADH + H+ (R00243, EC 1.4.1.3). Catalysed by glutamate dehydrogenase (NAD(P)+): Gdh.
* Glycine + 2-Oxoglutarate <=> Glyoxylate + L-Glutamate. Glycine + H2O + Oxygen <=> Glyoxylate + Ammonia + Hydrogen peroxide (R00366, EC 1.4.3.3). Catalysed by D-amino-acid oxidase: Daao2 (124413351).
* Glyoxylate <=> Glycolate. Glycolate + NADP+ <=> Glyoxylate + NADPH + H+ (R00465, EC 1.1.1.79). Catalysed by glyoxylate/hydroxypyruvate reductase: 124416386.
* (4R)-4-Hydroxy-2-oxoglutarate <=> L-erythro-4-Hydroxyglutamate. L-erythro-4-Hydroxyglutamate + 2-Oxoglutarate <=> (4R)-4-Hydroxy-2-oxoglutarate + L-Glutamate (R05052, EC 2.6.1.1). Catalysed by aspartate aminotransferase, cytoplasmic: Got1; aspartate aminotransferase, mitochondrial: Got2, 124411227, 124411228.
* L-erythro-4-Hydroxyglutamate <=> L-1-Pyrroline-3-hydroxy-5-carboxylate. L-1-Pyrroline-3-hydroxy-5-carboxylate + NAD+ + 2 H2O <=> L-erythro-4-Hydroxyglutamate + NADH + H+ (R04444, EC 1.2.1.88). Catalysed by 1-pyrroline-5-carboxylate dehydrogenase: P5CDh1.
* L-erythro-4-Hydroxyglutamate <=> L-1-Pyrroline-3-hydroxy-5-carboxylate. L-1-Pyrroline-3-hydroxy-5-carboxylate + NADP+ + 2 H2O <=> L-erythro-4-Hydroxyglutamate + NADPH + H+ (R04445, EC 1.2.1.88). Catalysed by 1-pyrroline-5-carboxylate dehydrogenase: P5CDh1.
* L-erythro-4-Hydroxyglutamate <=> L-4-Hydroxyglutamate semialdehyde. L-erythro-4-Hydroxyglutamate + NADH + H+ <=> L-4-Hydroxyglutamate semialdehyde + NAD+ + H2O (R05051, EC 1.2.1.88). Catalysed by 1-pyrroline-5-carboxylate dehydrogenase: P5CDh1.
* L-Serine + Glyoxylate <=> Glycine + Hydroxypyruvate. L-Serine + Pyruvate <=> Hydroxypyruvate + L-Alanine (R00585, EC 2.6.1.51). Catalysed by alanine-glyoxylate transaminase / serine-glyoxylate transaminase / serine-pyruvate transaminase: Agxt.
* Pyridoxine <=> Pyridoxine phosphate. ATP + Pyridoxine <=> ADP + Pyridoxine phosphate (R01909, EC 2.7.1.35). Catalysed by pyridoxine kinase: Pdxk (124408545).
* Pyridoxine <=> Pyridoxine phosphate. Pyridoxine + Orthophosphate <=> Pyridoxine phosphate + H2O (R01911, EC 3.1.3.74). Catalysed by pyridoxal phosphate phosphatase PHOSPHO2: 124408456.
* Hydroxypyruvate <=> 2-Hydroxy-3-oxopropanoate (R01394, EC 5.3.1.22). Catalysed by hydroxypyruvate isomerase: Gip (124409212).
* Glycine <=> L-2-Amino-3-oxobutanoic acid. Acetyl-CoA + Glycine <=> CoA + L-2-Amino-3-oxobutanoic acid (R00371, EC 2.3.1.29). Catalysed by glycine C-acetyltransferase: Gcat (124412446).
* Glycine <=> L-Threonine. L-Threonine <=> Glycine + Acetaldehyde (R00751, EC 4.1.2.48). Catalysed by threonine aldolase: 124404018.
* L-Threonine <=> L-2-Amino-3-oxobutanoic acid. L-Threonine + NAD+ <=> L-2-Amino-3-oxobutanoic acid + NADH + H+ (R01465, EC 1.1.1.103). Catalysed by threonine 3-dehydrogenase: Tdh (124404891).
* D-Aspartate <=> Oxaloacetate. D-Aspartate + H2O + Oxygen <=> Oxaloacetate + Ammonia + Hydrogen peroxide (R00359, EC 1.4.3.1). Catalysed by D-aspartate oxidase: Daao1 (124409223).
* Acetate <=> Acetyl adenylate. ATP + Acetate <=> Diphosphate + Acetyl adenylate (R00316, EC 6.2.1.1). Catalysed by acetyl-CoA synthetase: AcCoAS.
* Acetyl adenylate <=> Acetyl-CoA. Acetyl adenylate + CoA <=> AMP + Acetyl-CoA (R00236, EC 6.2.1.1). Catalysed by acetyl-CoA synthetase: AcCoAS.
* Acetaldehyde <=> Acetate. Acetaldehyde + NAD+ + H2O <=> Acetate + NADH + H+ (R00710, EC 1.2.1.3). Catalysed by aldehyde dehydrogenase (NAD+): 124406602, 124407418.
* Acetaldehyde <=> Acetate. Acetaldehyde + NADP+ + H2O <=> Acetate + NADPH + H+ (R00711, EC 1.2.1.5). Catalysed by aldehyde dehydrogenase (NAD(P)+): Aldh-III.
* Acetyl phosphate <=> Acetate. Acetyl phosphate + H2O <=> Acetate + Orthophosphate (R00317, EC 3.6.1.7). Catalysed by acylphosphatase: 124405482, 124407704.
* Pyruvate <=> Acetyl-CoA. Pyruvate + CoA + NAD+ <=> Acetyl-CoA + CO2 + NADH + H+ (R00209, EC 1.2.1.104). Catalysed by pyruvate dehydrogenase E1 component subunit alpha: 124407992; pyruvate dehydrogenase E1 component subunit beta: Pdhb (124411701); dihydrolipoyl dehydrogenase: 124410043; pyruvate dehydrogenase E2 component (dihydrolipoyllysine-residue acetyltransferase): 124412427, muc (124412889).
* Pyruvate <=> (S)-Lactate. (S)-Lactate + NAD+ <=> Pyruvate + NADH + H+ (R00703, EC 1.1.1.27). Catalysed by L-lactate dehydrogenase: 124404112, 124404250, 124404251, 124404252.
* Pyruvate <=> L-Cysteine. L-Cysteine + H2O <=> Hydrogen sulfide + Pyruvate + Ammonia (R00782, EC 4.4.1.1, 4.4.1.13). Catalysed by kynurenine---oxoglutarate transaminase / cysteine-S-conjugate beta-lyase / glutamine---phenylpyruvate transaminase: Kyat; cystathionine gamma-lyase: Cth.
* L-Cystine <=> Thiocysteine. L-Cystine + H2O <=> Pyruvate + Ammonia + Thiocysteine (R02408, EC 4.4.1.1, 4.4.1.13). Catalysed by kynurenine---oxoglutarate transaminase / cysteine-S-conjugate beta-lyase / glutamine---phenylpyruvate transaminase: Kyat; cystathionine gamma-lyase: Cth.
* L-Cysteate <=> 3-Sulfopyruvate. L-Cysteate + 2-Oxoglutarate <=> 3-Sulfopyruvate + L-Glutamate (R02433, EC 2.6.1.1). Catalysed by aspartate aminotransferase, cytoplasmic: Got1; aspartate aminotransferase, mitochondrial: Got2, 124411227, 124411228.
* 3-Sulfinylpyruvate <=> 3-Sulfino-L-alanine. 3-Sulfino-L-alanine + 2-Oxoglutarate <=> 3-Sulfinylpyruvate + L-Glutamate (R02619, EC 2.6.1.1). Catalysed by aspartate aminotransferase, cytoplasmic: Got1; aspartate aminotransferase, mitochondrial: Got2, 124411227, 124411228.
* 3-Sulfino-L-alanine <=> L-Cysteine. L-Cysteine + Oxygen <=> 3-Sulfino-L-alanine (R00893, EC 1.13.11.20). Catalysed by cysteine dioxygenase: 124404256.
* L-Cysteine + [Enzyme]-cysteine <=> [Enzyme]-S-sulfanylcysteine. [Enzyme]-cysteine + L-Cysteine <=> [Enzyme]-S-sulfanylcysteine + L-Alanine (R07460, EC 2.8.1.7). Catalysed by cysteine desulfurase: Nfs1 (124411045).
* 3-Sulfino-L-alanine <=> Hypotaurine. 3-Sulfino-L-alanine <=> Hypotaurine + CO2 (R02466, EC 4.1.1.15, 4.1.1.29). Catalysed by glutamate decarboxylase: Gad1; sulfinoalanine decarboxylase / aspartate 1-decarboxylase: black, 124413309, 124413756.
* Taurine <=> L-Cysteate. L-Cysteate <=> Taurine + CO2 (R01682, EC 4.1.1.15, 4.1.1.29). Catalysed by glutamate decarboxylase: Gad1; sulfinoalanine decarboxylase / aspartate 1-decarboxylase: black, 124413309, 124413756.
* Mercaptopyruvate <=> L-Cysteine. L-Cysteine + 2-Oxoglutarate <=> Mercaptopyruvate + Glutamate (R00896, EC 2.6.1.1). Catalysed by aspartate aminotransferase, cytoplasmic: Got1; aspartate aminotransferase, mitochondrial: Got2, 124411227, 124411228.
* Phosphoenolpyruvate <=> Pyruvate. Nucleoside triphosphate + Pyruvate <=> NDP + Phosphoenolpyruvate (R02320, EC 2.7.1.40). Catalysed by pyruvate kinase: 124405615, 124409129.
* 2-Oxoglutarate <=> Succinyl-CoA. 2-Oxoglutarate + CoA + NAD+ <=> Succinyl-CoA + CO2 + NADH + H+ (R08549, EC 1.2.1.105). Catalysed by 2-oxoglutarate dehydrogenase E1 component: 124405277, Nc73EF; dihydrolipoyl dehydrogenase: 124410043; 2-oxoglutarate dehydrogenase E2 component (dihydrolipoamide succinyltransferase): 124414016.
* D-Glutamate <=> D-Glutamine. D-Glutamine + H2O <=> D-Glutamate + Ammonia (R01579, EC 3.5.1.2). Catalysed by glutaminase: GLS.
* Desmosterol <=> Cholesterol. Cholesterol + NADP+ <=> Desmosterol + H+ + NADPH (R01457, EC 1.3.1.72). Catalysed by Delta24-sterol reductase: 124410875.
* 7-Dehydrodesmosterol <=> 7-Dehydrocholesterol. 7-Dehydrodesmosterol + NADPH + H+ <=> 7-Dehydrocholesterol + NADP+ (R07507, EC 1.3.1.72). Catalysed by Delta24-sterol reductase: 124410875.
* Lathosterol <=> 5alpha-Cholesta-7,24-dien-3beta-ol. Lathosterol + NADP+ <=> 5alpha-Cholesta-7,24-dien-3beta-ol + NADPH + H+ (R05703, EC 1.3.1.72). Catalysed by Delta24-sterol reductase: 124410875.
* 2-Methylpropanoyl-CoA <=> 2-Methylprop-2-enoyl-CoA. 2-Methylpropanoyl-CoA + Acceptor <=> 2-Methylprop-2-enoyl-CoA + Reduced acceptor (R02661, EC 1.3.8.1, 1.3.8.5, 1.3.8.7). Catalysed by butyryl-CoA dehydrogenase: Arc42; acyl-CoA dehydrogenase: Mcad; short-chain 2-methylacyl-CoA dehydrogenase: 124407405.
* 2-Methylprop-2-enoyl-CoA <=> (S)-3-Hydroxyisobutyryl-CoA. 2-Methylprop-2-enoyl-CoA + H2O <=> (S)-3-Hydroxyisobutyryl-CoA (R04224, EC 4.2.1.17). Catalysed by enoyl-CoA hydratase / long-chain 3-hydroxyacyl-CoA dehydrogenase: Mtpalpha.
* (S)-3-Hydroxyisobutyryl-CoA <=> (S)-3-Hydroxyisobutyrate. (S)-3-Hydroxyisobutyryl-CoA + H2O <=> CoA + (S)-3-Hydroxyisobutyrate (R05064, EC 3.1.2.4). Catalysed by 3-hydroxyisobutyryl-CoA hydrolase: Hibch.
* (S)-3-Hydroxyisobutyrate <=> (S)-Methylmalonate semialdehyde. (S)-3-Hydroxyisobutyrate + NAD+ <=> (S)-Methylmalonate semialdehyde + NADH + H+ (R05066, EC 1.1.1.31). Catalysed by 3-hydroxyisobutyrate/3-hydroxypropionate dehydrogenase: 124405163.
* (S)-Methylmalonate semialdehyde <=> Propanoyl-CoA. (S)-Methylmalonate semialdehyde + CoA + NAD+ <=> Propanoyl-CoA + CO2 + NADH + H+ (R00935, EC 1.2.1.27). Catalysed by malonate-semialdehyde dehydrogenase (acetylating) / methylmalonate-semialdehyde dehydrogenase: 124413444.
* (S)-Methylmalonate semialdehyde <=> Methylmalonate. (S)-Methylmalonate semialdehyde + NAD+ + H2O <=> Methylmalonate + NADH + H+ (R03869, EC 1.2.1.3). Catalysed by aldehyde dehydrogenase (NAD+): 124406602, 124407418.
* (S)-Methylmalonate semialdehyde <=> L-3-Aminoisobutanoate. L-3-Aminoisobutanoate + 2-Oxoglutarate <=> (S)-Methylmalonate semialdehyde + L-Glutamate (R04188, EC 2.6.1.22). Catalysed by 4-aminobutyrate aminotransferase / (S)-3-amino-2-methylpropionate transaminase: 124410426.
* 2-Methylpropanoyl-CoA <=> [Dihydrolipoyllysine-residue (2-methylpropanoyl)transferase] S-(2-methylpropanoyl)dihydrolipoyllysine. 2-Methylpropanoyl-CoA + Enzyme N6-(dihydrolipoyl)lysine <=> CoA + [Dihydrolipoyllysine-residue (2-methylpropanoyl)transferase] S-(2-methylpropanoyl)dihydrolipoyllysine (R02662, EC 2.3.1.168). Catalysed by 2-oxoisovalerate dehydrogenase E2 component (dihydrolipoyl transacylase): Dbct.
* (9Z,12Z,15Z)-Octadecatrienoic acid <=> Phosphatidylcholine. Phosphatidylcholine + H2O <=> 1-Acyl-sn-glycero-3-phosphocholine + (9Z,12Z,15Z)-Octadecatrienoic acid (R07859, EC 3.1.1.4). Catalysed by secretory phospholipase A2: 124406835, 124408117, GXIVsPLA2 (124415847), 124416432; calcium-independent phospholipase A2: 124411691, iPLA2-VIA (124411692).
* Phosphatidylcholine <=> Phosphatidate. Phosphatidylcholine + H2O <=> Phosphatidate + Choline (R01310, EC 3.1.4.4). Catalysed by phospholipase D1/2: Pld (124409046); phospholipase D3/4: 124408443, 124409073.
* Phosphatidylcholine <=> Phosphatidylserine. Phosphatidylcholine + L-Serine <=> Phosphatidylserine + Choline (R07377). Catalysed by phosphatidylserine synthase 1: l(3)77CDf (124411171).
* Phenylpyruvate <=> 2-Hydroxyphenylacetate. Phenylpyruvate + Oxygen <=> 2-Hydroxyphenylacetate + CO2 (R01372, EC 1.13.11.27). Catalysed by 4-hydroxyphenylpyruvate dioxygenase: Hpd.
* Phenylacetic acid <=> Phenylacetaldehyde. Phenylacetaldehyde + NAD+ + H2O <=> Phenylacetic acid + NADH + H+ (R02536, EC 1.2.1.5). Catalysed by aldehyde dehydrogenase (NAD(P)+): Aldh-III.
* Phenylacetic acid <=> Phenylacetaldehyde. Phenylacetaldehyde + NADP+ + H2O <=> Phenylacetic acid + NADPH + H+ (R02537, EC 1.2.1.5). Catalysed by aldehyde dehydrogenase (NAD(P)+): Aldh-III.
* 3-Fumarylpyruvate <=> Fumarate + Pyruvate. 3-Fumarylpyruvate + H2O <=> Fumarate + Pyruvate (R01085, EC 3.7.1.5). Catalysed by acylpyruvate hydrolase: 124413675.
* L-Phenylalanine <=> Phenethylamine. L-Phenylalanine <=> Phenethylamine + CO2 (R00699, EC 4.1.1.28). Catalysed by aromatic-L-amino-acid/L-tryptophan decarboxylase: Ddc, 124405716.
* L-Phenylalanine <=> L-Tyrosine. Tetrahydrobiopterin + L-Phenylalanine + Oxygen <=> Dihydrobiopterin + L-Tyrosine + H2O (R01795, EC 1.14.16.1). Catalysed by phenylalanine-4-hydroxylase: Hn (124404608).
* 4-Hydroxyphenylacetaldehyde <=> 4-Hydroxyphenylacetate. 4-Hydroxyphenylacetaldehyde + NAD+ + H2O <=> 4-Hydroxyphenylacetate + NADH + H+ (R02695, EC 1.2.1.5). Catalysed by aldehyde dehydrogenase (NAD(P)+): Aldh-III.
* 4-Hydroxyphenylacetaldehyde <=> 4-Hydroxyphenylacetate. 4-Hydroxyphenylacetaldehyde + NADP+ + H2O <=> 4-Hydroxyphenylacetate + NADPH + H+ (R02697, EC 1.2.1.5). Catalysed by aldehyde dehydrogenase (NAD(P)+): Aldh-III.
* Caffeate <=> Caffeoyl-CoA. ATP + Caffeate + CoA <=> AMP + Diphosphate + Caffeoyl-CoA (R01943, EC 6.2.1.12). Catalysed by 4-coumarate--CoA ligase: 124404473, 124405148, 124413438, 124415857.
* Ferulate <=> Feruloyl-CoA. ATP + Ferulate + CoA <=> AMP + Diphosphate + Feruloyl-CoA (R02194, EC 6.2.1.12). Catalysed by 4-coumarate--CoA ligase: 124404473, 124405148, 124413438, 124415857.
* Sinapate <=> Sinapoyl-CoA. ATP + Sinapate + CoA <=> AMP + Diphosphate + Sinapoyl-CoA (R02221, EC 6.2.1.12). Catalysed by 4-coumarate--CoA ligase: 124404473, 124405148, 124413438, 124415857.
* 5-Hydroxyferulic acid <=> 5-Hydroxyferuloyl-CoA. 5-Hydroxyferulic acid + CoA + ATP <=> 5-Hydroxyferuloyl-CoA + AMP + Diphosphate (R06583, EC 6.2.1.12). Catalysed by 4-coumarate--CoA ligase: 124404473, 124405148, 124413438, 124415857.
* 4-Coumaryl alcohol <=> p-Hydroxyphenyl lignin (R04007, EC 1.11.1.7). Catalysed by peroxidase: 124410037; peroxiredoxin 6: Prx6a (124405697).
* Coniferyl alcohol <=> Guaiacyl lignin (R02596, EC 1.11.1.7). Catalysed by peroxidase: 124410037; peroxiredoxin 6: Prx6a.
* Sinapyl alcohol <=> Syringyl lignin (R03919, EC 1.11.1.7). Catalysed by peroxidase: 124410037; peroxiredoxin 6: Prx6a.
* 2,3-Bisphospho-D-glycerate <=> 2-Phospho-D-glycerate. 2,3-Bisphospho-D-glycerate + H2O <=> 2-Phospho-D-glycerate + Orthophosphate (R09532, EC 3.1.3.80). Catalysed by multiple inositol-polyphosphate phosphatase / 2,3-bisphosphoglycerate 3-phosphatase: 124407253, 124413767, 124413768, 124414200.
* GMP <=> GDP. GDP + H2O <=> GMP + Orthophosphate (R00328, EC 3.6.1.6). Catalysed by ectonucleoside triphosphate diphosphohydrolase 5/6: 124413270; soluble calcium-activated nucleotidase 1: 124414081.
* Guanosine 3'-diphosphate 5'-triphosphate <=> Guanosine 3',5'-bis(diphosphate). Guanosine 3'-diphosphate 5'-triphosphate + H2O <=> Guanosine 3',5'-bis(diphosphate) + Orthophosphate (R03409, EC 3.6.1.11). Catalysed by exopolyphosphatase: pn (124404197).
* Guanosine 3',5'-bis(diphosphate) <=> GDP. Guanosine 3',5'-bis(diphosphate) + H2O <=> GDP + Diphosphate (R00336, EC 3.1.7.2). Catalysed by guanosine-3',5'-bis(diphosphate) 3'-pyrophosphohydrolase: Mesh1 (124409458).
* GDP <=> GTP. GTP + Pyruvate <=> GDP + Phosphoenolpyruvate (R00430, EC 2.7.1.40). Catalysed by pyruvate kinase: 124405615, 124409129.
* GTP <=> 3',5'-Cyclic GMP. GTP <=> 3',5'-Cyclic GMP + Diphosphate (R00434, EC 4.6.1.1, 4.6.1.2). Catalysed by guanylate cyclase, other: 124404469, 124405802, 124407361, Gyc88E (124412440); adenylate cyclase 3: Ac3 (124411523); adenylate cyclase 5: 124410041; adenylate cyclase 10: 124416293; guanylate cyclase soluble subunit alpha: Gycalpha99B (124412599); guanylate cyclase 2F: 124411332; atrial natriuretic peptide receptor 1: 124413520, 124416336.
* 3',5'-Cyclic GMP <=> GMP. 3',5'-Cyclic GMP + H2O <=> GMP (R01234, EC 3.1.4.17, 3.1.4.35). Catalysed by dual 3',5'-cyclic-AMP and -GMP phosphodiesterase 11: 124416470; retinal rod rhodopsin-sensitive cGMP 3',5'-cyclic phosphodiesterase subunit delta: PrBP (124409697); cGMP-specific 3',5'-cyclic phosphodiesterase, invertebrate: Pde6 (124414275); cGMP-dependent 3',5'-cyclic phosphodiesterase: 124407692.
* Xanthosine 5'-phosphate <=> Xanthosine. Xanthosine 5'-phosphate + H2O <=> Xanthosine + Orthophosphate (R02719, EC 3.1.3.5). Catalysed by 5'-nucleotidase: Nt5b; 5'-nucleotidase: 124416098, 124416329.
* Xanthosine <=> Xanthine. Xanthosine + Orthophosphate <=> Xanthine + alpha-D-Ribose 1-phosphate (R02297, EC 2.4.2.1). Catalysed by purine-nucleoside phosphorylase: 124408438.
* 1,7-Dimethylxanthine <=> 1,7-Dimethyluric acid. 1,7-Dimethylxanthine + Oxygen + H2O <=> 1,7-Dimethyluric acid + Hydrogen peroxide (R07977, EC 1.17.3.2). Catalysed by xanthine dehydrogenase/oxidase: ry, 124410828.
* dGTP <=> dGMP. dGTP + H2O <=> dGMP + Diphosphate (R01855, EC 3.6.1.-). Catalysed by XTP/dITP diphosphohydrolase: 124404804.
* Deoxyguanosine <=> dGMP. ATP + Deoxyguanosine <=> ADP + dGMP (R01967, EC 2.7.1.145). Catalysed by deoxynucleoside kinase: 124410894, dnk (124416581).
* Deoxyguanosine <=> dGMP. dGMP + H2O <=> Deoxyguanosine + Orthophosphate (R01968, EC 3.1.3.5, 3.1.3.89). Catalysed by 5'-nucleotidase: Nt5b; 5'-deoxynucleotidase: 124409108; 5'-nucleotidase: 124416098, 124416329.
* Deoxyguanosine <=> Guanine. Deoxyguanosine + Orthophosphate <=> Guanine + 2-Deoxy-D-ribose 1-phosphate (R01969, EC 2.4.2.1). Catalysed by purine-nucleoside phosphorylase: 124408438.
* Tetrahydrofolate <=> 10-Formyltetrahydrofolate. 10-Formyltetrahydrofolate + NADP+ + H2O <=> Tetrahydrofolate + CO2 + NADPH + H+ (R00941, EC 1.5.1.6). Catalysed by formyltetrahydrofolate dehydrogenase: 124406737.
* Folinic acid <=> 5,10-Methenyltetrahydrofolate. ATP + Folinic acid + H+ <=> ADP + Orthophosphate + 5,10-Methenyltetrahydrofolate (R02301, EC 6.3.3.2). Catalysed by 5-formyltetrahydrofolate cyclo-ligase: Mthfs (124405866).
* Tetrahydrofolate <=> 10-Formyltetrahydrofolate. L-Methionyl-tRNA + 10-Formyltetrahydrofolate <=> Tetrahydrofolate + N-Formylmethionyl-tRNA (R03940, EC 2.1.2.9). Catalysed by methionyl-tRNA formyltransferase: 124407189.
* Tetrahydrofolate <=> 5,10-Methenyltetrahydrofolate. 5'-Phosphoribosylglycinamide + 5,10-Methenyltetrahydrofolate + H2O <=> 5'-Phosphoribosyl-N-formylglycinamide + Tetrahydrofolate (R04326, EC 2.1.2.2). Catalysed by phosphoribosylamine--glycine ligase / phosphoribosylglycinamide formyltransferase / phosphoribosylformylglycinamidine cyclo-ligase: Gart.
* Methanethiol <=> Hydrogen sulfide. Methanethiol + Oxygen + H2O <=> Hydrogen sulfide + Formaldehyde + Hydrogen peroxide (R01851, EC 1.8.3.4). Catalysed by methanethiol oxidase: 124407120.
* AMP <=> Adenosine. ATP + Adenosine <=> ADP + AMP (R00185, EC 2.7.1.20). Catalysed by adenosine kinase: Adk3 (124412377), Adk2 (124415836).
* Adenosine <=> Adenine. Adenosine + Orthophosphate <=> Adenine + alpha-D-Ribose 1-phosphate (R01561, EC 2.4.2.1). Catalysed by purine-nucleoside phosphorylase: 124408438.
* AMP <=> Adenine. AMP + Diphosphate <=> Adenine + 5-Phospho-alpha-D-ribose 1-diphosphate (R00190, EC 2.4.2.7). Catalysed by adenine phosphoribosyltransferase: Aprt (124415103).
* P1,P4-Bis(5'-adenosyl)tetraphosphate <=> ATP. P1,P4-Bis(5'-adenosyl)tetraphosphate + H2O <=> ATP + AMP (R00184, EC 3.6.1.17). Catalysed by bis(5'-nucleosidyl)-tetraphosphatase: Apf (124407524).
* ATP <=> 3',5'-Cyclic AMP. ATP <=> 3',5'-Cyclic AMP + Diphosphate (R00089, EC 4.6.1.1). Catalysed by adenylate cyclase 3: Ac3; adenylate cyclase 5: 124410041; adenylate cyclase 10: 124416293.
* 3',5'-Cyclic AMP <=> AMP. 3',5'-Cyclic AMP + H2O <=> AMP (R00191, EC 3.1.4.17, 3.1.4.53). Catalysed by cAMP-specific phosphodiesterase 4: dnc (124408894); dual 3',5'-cyclic-AMP and -GMP phosphodiesterase 11: 124416470; cGMP-dependent 3',5'-cyclic phosphodiesterase: 124407692; high affinity cAMP-specific and IBMX-insensitive 3',5'-cyclic phosphodiesterase 8: Pde8 (124407516).
* dATP <=> dADP. dATP + Pyruvate <=> dADP + Phosphoenolpyruvate (R01138, EC 2.7.1.40). Catalysed by pyruvate kinase: 124405615, 124409129.
* dADP <=> dAMP. ATP + dAMP <=> ADP + dADP (R01547, EC 2.7.4.3). Catalysed by adenylate kinase: Ak2, 124406492, Ak1; adenylate kinase: Ak6.
* dAMP <=> Deoxyadenosine. dAMP + H2O <=> Deoxyadenosine + Orthophosphate (R02088, EC 3.1.3.5, 3.1.3.89). Catalysed by 5'-nucleotidase: Nt5b; 5'-deoxynucleotidase: 124409108; 5'-nucleotidase: 124416098, 124416329.
* Deoxyadenosine <=> Deoxyinosine. Deoxyadenosine + H2O <=> Deoxyinosine + Ammonia (R02556, EC 3.5.4.4). Catalysed by adenosine deaminase CECR1: 124410913, 124411849.
* Deoxyadenosine <=> Adenine. Deoxyadenosine + Orthophosphate <=> Adenine + 2-Deoxy-D-ribose 1-phosphate (R02557, EC 2.4.2.1). Catalysed by purine-nucleoside phosphorylase: 124408438.
* dAMP <=> Deoxyadenosine. ATP + Deoxyadenosine <=> ADP + dAMP (R02089, EC 2.7.1.145). Catalysed by deoxynucleoside kinase: 124410894, dnk.
* Sulfite <=> Sulfate. Sulfite + Oxygen + H2O <=> Sulfate + Hydrogen peroxide (R00533, EC 1.8.3.1). Catalysed by sulfite oxidase: shop (124407289).
* Hydrogen sulfide <=> S-Sulfanylglutathione. Hydrogen sulfide + Glutathione + Quinone <=> S-Sulfanylglutathione + Hydroquinone (R11929, EC 1.8.5.8). Catalysed by eukaryotic sulfide quinone oxidoreductase: Sqor (124411438).
* S-Sulfanylglutathione <=> Sulfite. S-Sulfanylglutathione + Oxygen + H2O <=> Glutathione + Sulfite (R08678, EC 1.13.11.18). Catalysed by sulfur dioxygenase: 124413718.
* Cob(I)yrinate a,c diamide <=> Adenosyl cobyrinate a,c diamide. Cob(I)yrinate a,c diamide + ATP <=> Adenosyl cobyrinate a,c diamide + Triphosphate (R05220, EC 2.5.1.17). Catalysed by cob(I)alamin adenosyltransferase: 124410490.
* 1-(5'-Phosphoribosyl)-5-amino-4-imidazolecarboxamide <=> 5-Amino-4-imidazolecarboxyamide. 1-(5'-Phosphoribosyl)-5-amino-4-imidazolecarboxamide + Diphosphate <=> 5-Amino-4-imidazolecarboxyamide + 5-Phospho-alpha-D-ribose 1-diphosphate (R04378, EC 2.4.2.7). Catalysed by adenine phosphoribosyltransferase: Aprt.
* Hypoxanthine <=> Deoxyinosine. Deoxyinosine + Orthophosphate <=> Hypoxanthine + 2-Deoxy-D-ribose 1-phosphate (R02748, EC 2.4.2.1). Catalysed by purine-nucleoside phosphorylase: 124408438.
* IMP <=> GMP. IMP + Ammonia + NADP+ <=> GMP + NADPH + H+ (R01134, EC 1.7.1.7). Catalysed by GMP reductase: 124404586, 124406634, 124406635, 124406714, 124406731.
